One subsystem of Path2Models BMID000000140911, a genome-scale metabolic model of Haloarcula hispanica (strain ATCC 33960 / DSM 4426 / JCM 8911 / NBRC 102182 / NCIMB 2187 / VKM B-1755): 16 reactions and 33 genes.
The model assigns no subsystems; reactions are grouped by the KEGG pathway of their KEGG reaction, so a group may be only a fragment of its pathway. Arrows are two-way because the pipeline did not curate directions.

- D-fructofuranose 1,6-bisphosphate(4-) <=> D-glyceraldehyde 3-phosphate + glycerone phosphate in the intracellular. D-fructose-1,6-bisphosphate D-glyceraldehyde-3-phosphate-lyase (glycerone-phosphate-forming) (EC 4.1.2.13), encoded by HAH_RS05250 [HAH_1079] or HAH_RS11615 [HAH_2396] or MetaCyc_GIY3_1078_MONOMER or MetaCyc_GIY3_2392_MONOMER. KEGG R01068, R01070.
- glycerone phosphate <=> D-glyceraldehyde 3-phosphate in the intracellular. D-glyceraldehyde-3-phosphate aldose-ketose-isomerase (EC 5.3.1.1), encoded by tpiA [HAH_1106] or MetaCyc_GIY3_1105_MONOMER. KEGG R01015.
- H(+) + NADH(2-) + 3-phosphonato-D-glyceroyl phosphate(4-) <=> D-glyceraldehyde 3-phosphate + NAD(+) + phosphate in the intracellular. D-glyceraldehyde-3-phosphate:NAD+ oxidoreductase (phosphorylating) (EC 1.2.1.12, 1.2.1.13, 1.2.1.59), encoded by HAH_RS13285 [HAH_2730] or gap [HAH_2803]. KEGG R01061.
- H(+) + 3-phosphonato-D-glyceroyl phosphate(4-) + NADPH <=> NADP(+) + D-glyceraldehyde 3-phosphate + phosphate in the intracellular. D-glyceraldehyde-3-phosphate:NADP+ oxidoreductase (phosphorylating) (EC 1.2.1.13, 1.2.1.59), encoded by HAH_RS13285 [HAH_2730] or gap [HAH_2803] or MetaCyc_GIY3_2726_MONOMER or MetaCyc_GIY3_2799_MONOMER. KEGG R01063.
- CO(2) + pyruvate + NADPH <=> NADP(+) + (S)-malate in the intracellular. (S)-Malate:NADP+ oxidoreductase(oxaloacetate-decarboxylating) (EC 1.1.1.38, 1.1.1.39, 1.1.1.40, 4.1.1.3), encoded by HAH_RS11090 [HAH_2285] or MetaCyc_GIY3_2281_MONOMER. KEGG R00216.
- H(+) + NADH(2-) + oxaloacetate <=> NAD(+) + (S)-malate in the intracellular. (S)-malate:NAD+ oxidoreductase (EC 1.1.1.299, 1.1.1.37, 1.1.1.38), encoded by mdh [HAH_3101] or MetaCyc_GIY3_3097_MONOMER. KEGG R00342.
- NAD(+) + (S)-malate <=> NADH(2-) + CO(2) + pyruvate in the intracellular. (S)-malate:NAD+ oxidoreductase (decarboxylating) (EC 1.1.1.38, 1.1.1.39, 1.1.1.40, 4.1.1.3), encoded by HAH_RS11090 [HAH_2285] or MetaCyc_GIY3_2281_MONOMER. KEGG R00214.
- H(+) + oxaloacetate + phosphate <=> CO(2) + H2O + phosphoenolpyruvate in the intracellular. phosphate:oxaloacetate carboxy-lyase (adding phosphate;phosphoenolpyruvate-forming) (EC 4.1.1.31), encoded by ppc [HAH_1265]. KEGG R00345.
- CO(2) + ADP + phosphoenolpyruvate <=> ATP + oxaloacetate in the intracellular. ATP:oxaloacetate carboxy-lyase (transphosphorylating;phosphoenolpyruvate-forming) (EC 4.1.1.49), encoded by ppc [HAH_1265]. KEGG R00341.
- oxaloacetate + L-glutamate <=> 2-oxoglutarate + L-aspartate(1-) in the intracellular. L-Aspartate:2-oxoglutarate aminotransferase (EC 2.6.1.1), encoded by HAH_RS03480 [HAH_0715] or HAH_RS09780 [HAH_2018] or HAH_RS16610 [HAH_4320] or MetaCyc_GIY3_298_MONOMER or MetaCyc_GIY3_1340_MONOMER or MetaCyc_GIY3_1841_MONOMER or MetaCyc_GIY3_714_MONOMER or MetaCyc_GIY3_2014_MONOMER or MetaCyc_GIY3_3419_MONOMER. KEGG R00355.
- pyruvate + L-glutamate <=> 2-oxoglutarate + L-alanine zwitterion in the intracellular. L-Alanine:2-oxoglutarate aminotransferase (EC 2.6.1.2), encoded by HAH_RS12140 [HAH_2501] or HAH_RS03480 [HAH_0715] or HAH_RS09780 [HAH_2018] or HAH_RS16610 [HAH_4320]. KEGG R00258.
- H(+) + oxaloacetate + NADPH <=> NADP(+) + (S)-malate in the intracellular. (S)-malate:NADP+ oxidoreductase (EC 1.1.1.299, 1.1.1.82), encoded by mdh [HAH_3101]. KEGG R00343.
- D-erythrose 4-phosphate(2-) + glycerone phosphate <=> sedoheptulose 1,7-bisphosphate(4-) in the intracellular. Sedoheptulose 1,7-bisphosphate D-glyceraldehyde-3-phosphate-lyase (EC 4.1.2.-, 4.1.2.13), encoded by HAH_RS05250 [HAH_1079] or HAH_RS11615 [HAH_2396]. KEGG R01829.
- H2O + D-fructofuranose 1,6-bisphosphate(4-) <=> beta-D-fructofuranose 6-phosphate(2-) + phosphate in the intracellular. D-Fructose-1,6-bisphosphate 1-phosphohydrolase (EC 3.1.3.11), encoded by HAH_RS06900 [HAH_1419] or MetaCyc_GIY3_1417_MONOMER or MetaCyc_GIY3_1739_MONOMER. KEGG R00762, R04780.
- 3-phosphonato-D-glyceroyl phosphate(4-) + ADP <=> 3-phospho-D-glycerate + ATP in the intracellular. ATP:3-phospho-D-glycerate 1-phosphotransferase (EC 2.7.2.3), encoded by HAH_RS13645 [HAH_2804] or MetaCyc_GIY3_2236_MONOMER or MetaCyc_GIY3_2800_MONOMER. KEGG R01512.
- D-ribulose 5-phosphate(2-) <=> D-ribose 5-phosphate in the intracellular. D-ribose-5-phosphate aldose-ketose-isomerase (EC 5.3.1.20, 5.3.1.6), encoded by rpiA [HAH_2997] or MetaCyc_GIY3_2993_MONOMER. KEGG R01056.

Subsystem: Carbon fixation in photosynthetic organisms